Primary bile acid biosynthesis in Bacillus subtilis
Subsystem of Bacillus_subtilis_subsp__subtilis_str__168_SEED_model (cdanielmachado/carveme_paper), a genome-scale metabolic model of Bacillus subtilis. It holds 6 reactions and 6 genes.
The model file names no subsystems; reactions are grouped by the subsystem or pathway that their identifiers have in BiGG, VMH, KEGG or MetaCyc, so a group may be only a fragment of its pathway.

reaction | equation | compartment | EC | gene rule | PMID
chenodeoxycholoyltaurine amidohydrolase | H2O + Taurochenodeoxycholate ⇌ Taurine + Chenodiol | cytosol_0 | 3.5.1.24, 3.5.1.74 | blyA [BSU21410] or yrvJ [BSU27580] or lytB [BSU35630] or cwlC [BSU17410] or lytC [BSU35620] | -
Taurocholate amidohydrolase | H2O + Taurocholate ⇌ Taurine + Cholate | cytosol_0 | 3.5.1.24 | lytC [BSU35620] or cwlC [BSU17410] or lytB [BSU35630] or blyA [BSU21410] or yrvJ [BSU27580] | -
Glycocholate amidohydrolase | H2O + Glycocholate ⇌ Glycine + Cholate | cytosol_0 | 3.5.1.24 | blyA [BSU21410] or yrvJ [BSU27580] or lytB [BSU35630] or cwlC [BSU17410] or lytC [BSU35620] | -
Glycochenodeoxycholate amidohydrolase | H2O + Glycochenodeoxycholate ⇌ Glycine + Chenodiol | cytosol_0 | 3.5.1.24 | lytC [BSU35620] or cwlC [BSU17410] or lytB [BSU35630] or yrvJ [BSU27580] or blyA [BSU21410] | -
3alpha 7alpha 12alpha 24 tetrahydroxy 5beta cholestanoyl CoA NAD plus oxidoreductase | NAD + 3alpha,7alpha,12alpha,24-Tetrahydroxy-5beta-cholestanoyl-CoA ⇌ NADH + H+ + 3alpha,7alpha,12alpha-Trihydroxy-5beta-24-oxocholestanoyl-CoA | cytosol_0 | 1.1.1.35 | fadN [BSU32840] | -
3alpha 7alpha 24 trihydroxy 5beta cholestanoyl CoA NAD plus oxidoreductase | NAD + 3alpha,7alpha,24-Trihydroxy-5beta-cholestanoyl-CoA ⇌ NADH + H+ + 3alpha,7alpha-Dihydroxy-5beta-24-oxocholestanoyl-CoA | cytosol_0 | 1.1.1.35 | fadN [BSU32840] | -